One subsystem of EhepatopenaeiTH1 (maureencarey/paradigm), a genome-scale metabolic model of an organism or community that the file does not name: 3 reactions and 3 genes.
The model file names no subsystems; reactions are grouped by the subsystem or pathway that their identifiers have in BiGG, VMH, KEGG or MetaCyc, so a group may be only a fragment of its pathway.

reaction | equation | compartment | EC | gene rule | PMID
Glyceraldehyde-3-phosphate dehydrogenase | Glyceraldehyde 3-phosphate + Nicotinamide adenine dinucleotide + Phosphate => 3-Phospho-D-glyceroyl phosphate + H+ + Nicotinamide adenine dinucleotide - reduced | cytosol | 1.2.1.12, 1.2.1.59 | EHP00_2563-t39_1-p1 or EHP00_674-t39_1-p1 | -
Glucose-1-phosphate adenylyltransferase | ATP + D-Glucose 1-phosphate + H+ => ADPglucose + Diphosphate | cytosol | 2.7.7.27 | EHP00_566-t39_1-p1 | -
Glucose-1-phosphatase | D-Glucose 1-phosphate + H2O => D-Glucose + Phosphate | cytosol | 3.1.3.10 | - | -

Genes: EHP00_2563-t39_1-p1, EHP00_674-t39_1-p1, EHP00_566-t39_1-p1

Subsystem: Glycolysis / Gluconeogenesis